AGORA2 Staphylococcus aureus subsp aureus ED98: Tyrosine metabolism
Organism: Staphylococcus aureus subsp aureus ED98
3 reactions and 5 genes.

1. prephenate dehydrogenase (PPND), EC 1.3.1.12
   Nicotinamide adenine dinucleotide + Prephenate => 3-(4-hydroxyphenyl)pyruvate + Carbon dioxide + Nicotinamide adenine dinucleotide - reduced  (cytosol)
   Genes: 681288.4.1346_15.peg
   MetaNetX MNXR4402

2. Tyrosine Transaminase (TYRTA), EC 2.6.1.1, 2.6.1.5, 2.6.1.57, 2.6.1.9
   2-Oxoglutarate + L-tyrosine <=> 3-(4-hydroxyphenyl)pyruvate + L-glutamate  (cytosol)
   Genes: 681288.4.1974_21.peg or 681288.4.679_17.peg or 681288.4.73_21.peg
   KEGG R00734; MetaNetX MNXR105000

3. PrephenateNADP+ oxidoreductase(decarboxylating) (PPND2), EC 1.3.1.13
   Nicotinamide adenine dinucleotide phosphate + Prephenate => 3-(4-hydroxyphenyl)pyruvate + Carbon dioxide + Nicotinamide adenine dinucleotide phosphate - reduced  (cytosol)
   Genes: SAAV_RS06930
   MetaNetX MNXR4403